One subsystem of Model Exported from COBRA Toolbox (hongzhonglu/yeast_GEM_multi_omics_analysis), a genome-scale metabolic model of Saccharomyces cerevisiae S288C: 14 reactions and 2 genes.

- GDP-alpha-D-mannose (s_0743) + GMP (s_0783) => GDP-alpha-D-mannose (s_0744) + GMP (s_0782) in the cytoplasm. GDP-mannose antiport, encoded by VRG4.
- GDP-alpha-D-mannose (s_0743) <=> GDP-alpha-D-mannose (s_0744) in the cytoplasm. GDP-alpha-D-mannose transport, encoded by VRG4.
- GDP (s_0740) <=> GDP (s_0739) in the cytoplasm. GDP transport, no gene assigned.
- H+ (s_0794) <=> H+ (s_0797) in the cytoplasm. H+ diffusion, no gene assigned.
- H2O (s_0803) <=> H2O (s_0806) in the cytoplasm. water diffusion, no gene assigned.
- ceramide backbone (s_3721) => ceramide backbone (s_3722) in the cytoplasm. ceramide transport, no gene assigned. pseudo-reaction part of the SLIMEr formalism (PR #112); units in mg/gDWh
- inositol phosphomannosylinositol phosphoceramide backbone (s_0859) => inositol phosphomannosylinositol phosphoceramide backbone (s_3723) in the cytoplasm. inositol phosphomannosylinositol phosphoceramide transport, no gene assigned. pseudo-reaction part of the SLIMEr formalism (PR #112); units in mg/gDWh
- inositol-P-ceramide backbone (s_0892) => inositol-P-ceramide backbone (s_3724) in the cytoplasm. inositol-P-ceramide transport, no gene assigned. pseudo-reaction part of the SLIMEr formalism (PR #112); units in mg/gDWh
- mannosylinositol phosphorylceramide backbone (s_1114) => mannosylinositol phosphorylceramide backbone (s_3725) in the cytoplasm. mannosylinositol phosphorylceramide transport, no gene assigned. pseudo-reaction part of the SLIMEr formalism (PR #112); units in mg/gDWh
- H2O + Ca(2+) + ATP => H+ + phosphate + Ca(2+) + ADP in the cytoplasm. Calcium-transporting ATPase 2 (EC 3.6.3.8) (Golgi Ca(2+)-ATPase), encoded by PMR1. added after new annotation (PR #142)
- phosphate (s_1322) <=> phosphate (s_1325) in the cytoplasm. phosphate transport, no gene assigned.
- UDP (s_1538) <=> UDP (s_1539) in the cytoplasm. UDP transport, no gene assigned. added after Gapfilling (PR #185); unknown transporter
- UMP (s_1545) <=> UMP (s_1546) in the cytoplasm. UMP transport, no gene assigned.
- UDP-N-acetyl-alpha-D-glucosamine (s_1544) <=> UDP-N-acetyl-alpha-D-glucosamine (s_4025) in the cytoplasm. UDP-N-acetyl-alpha-D-glucosamine transport, no gene assigned.

Subsystem: Transport [c, g]